One subsystem of AGORA2 Staphylococcus aureus subsp aureus IS 189, a genome-scale metabolic model of Staphylococcus aureus subsp aureus IS 189, version 2.01: 9 reactions and 9 genes.

1. tRNA uracil 4-sulfurtransferase
   Adenylyl-[ThiS protein] + S-sulfanylcysteine-[IscS protein] + Nicotinamide adenine dinucleotide phosphate - reduced ⇌ AMP + HS-[IscS protein] + Nicotinamide adenine dinucleotide phosphate + Thiocarboxy-[ThiS protein]  (cytosol)
   Genes: 904787.3.1162_21.peg

2. thiazole phosphate synthesis
   ATP + L-cysteine + 1-deoxy-D-xylulose 5-phosphate + L-tyrosine → 4-Hydroxy-benzyl alcohol + 4-Methyl-5-(2-phosphoethyl)-thiazole + L-alanine + AMP + Carbon dioxide + Water + proton + Diphosphate  (cytosol)
   Genes: unknown genes and IS189_2494 and unknown genes

3. thiamine-phosphate diphosphorylase, EC 2.5.1.3
   2-Methyl-4-amino-5-hydroxymethylpyrimidine diphosphate + 4-Methyl-5-(2-phosphoethyl)-thiazole + proton → Diphosphate + Thiamin monophosphate  (cytosol)
   Genes: IS189_1962

4. Thiamine-phosphate diphosphorylase
   2-Methyl-4-amino-5-hydroxymethylpyrimidine diphosphate + 4-Methyl-5-[2-(phosphonooxy)ethyl]-1,3-thiazole-2-carboxylate + 2 proton ⇌ Carbon dioxide + Diphosphate + Thiamin monophosphate  (cytosol)
   Genes: 904787.3.3014_5.peg

5. Thiamin Pyrophosphokinase (Ec 2.7.6.2)
   ATP + Thiamin → AMP + proton + Thiamine diphosphate  (cytosol)
   Genes: IS189_1353

6. thiaminase, EC 3.5.99.2
   Water + Thiamin → 4-Amino-5-hydroxymethyl-2-methylpyrimidine + 4-Methyl-5-(2-hydroxyethyl)-thiazole + proton  (cytosol)
   Genes: IS189_1965

7. hydroxymethylpyrimidine kinase (ATP), EC 2.7.1.49
   4-Amino-5-hydroxymethyl-2-methylpyrimidine + ATP → 4-Amino-2-methyl-5-phosphomethylpyrimidine + ADP + proton  (cytosol)
   Genes: IS189_1964

8. phosphomethylpyrimidine kinase, EC 2.7.4.7
   4-Amino-2-methyl-5-phosphomethylpyrimidine + ATP → 2-Methyl-4-amino-5-hydroxymethylpyrimidine diphosphate + ADP  (cytosol)
   Genes: 904787.3.3016_18.peg

9. hydroxyethylthiazole kinase, EC 2.7.1.50
   4-Methyl-5-(2-hydroxyethyl)-thiazole + ATP → 4-Methyl-5-(2-phosphoethyl)-thiazole + ADP + proton  (cytosol)
   Genes: IS189_1963

Subsystem: Thiamine metabolism